# Cardiolipin Biosynthesis CL(20:0/20:4(8Z,11Z,14Z,17Z)/22:0/22:1(13Z)) (SMP0099970, PW100993)

Organism: Drosophila melanogaster
Category: Metabolite Pathway / Metabolic

## Summary
Cardiolipin (CL) is an important component of the inner mitochondrial membrane where it constitutes about 20% of the total lipid composition. It is essential for the optimal function of numerous enzymes that are involved in mitochondrial energy metabolism (Wikipedia). Cardiolipin biosynthesis occurs mainly in the mitochondria, but there also exists an alternative synthesis route for CDP-diacylglycerol that takes place in the endoplasmic reticulum. This second route may supplement this pathway. All membrane-localized enzymes are coloured dark green in the image. First, dihydroxyacetone phosphate (or glycerone phosphate) from glycolysis is used by the cytosolic enzyme glycerol-3-phosphate dehydrogenase [NAD(+)] to synthesize sn-glycerol 3-phosphate. Second, the mitochondrial outer membrane enzyme glycerol-3-phosphate acyltransferase esterifies an acyl-group to the sn-1 position of sn-glycerol 3-phosphate to form 1-acyl-sn-glycerol 3-phosphate (lysophosphatidic acid or LPA). Third, the enzyme 1-acyl-sn-glycerol-3-phosphate acyltransferase converts LPA into phosphatidic acid (PA or 1,2-diacyl-sn-glycerol 3-phosphate) by esterifying an acyl-group to the sn-2 position of the glycerol backbone. PA is then transferred to the inner mitochondrial membrane to continue cardiolipin synthesis. Fourth, magnesium-dependent phosphatidate cytidylyltransferase catalyzes the conversion of PA into CDP-diacylglycerol. Fifth, CDP-diacylglycerol--glycerol-3-phosphate 3-phosphatidyltransferase synthesizes phosphatidylglycerophosphate (PGP). Sixth, phosphatidylglycerophosphatase and protein-tyrosine phosphatase dephosphorylates PGP to form phosphatidylglycerol (PG). Last, cardiolipin synthase catalyzes the synthesis of cardiolipin by transferring a phosphatidyl group from a second CDP-diacylglycerol to PG. It requires a divalent metal cation cofactor.

## Proteins
Phosphatidate cytidylyltransferase (CdsA-RA, B6IDT4); BcDNA.GH07066 (mino, Q9Y137); 1-acyl-sn-glycerol-3-phosphate acyltransferase (Agpat1, Q9VYJ4); Glycerol-3-phosphate dehydrogenase [NAD(+)], cytoplasmic (Gpdh, Q9VML0); CDP-diacylglycerol--glycerol-3-phosphate 3-phosphatidyltransferase (PL D, Q9VE36); Phosphatidylglycerophosphatase and protein-tyrosine phosphatase 1 (PTPMT1, Q9VCI6); Probable cardiolipin synthase (CMP-forming) (CLS, Q9VBN4)

## Metabolites
CDP-DG(20:0/20:4(8Z,11Z,14Z,17Z)); CDP-DG(22:0/22:1(13Z)); CL(20:0/20:4(8Z,11Z,14Z,17Z)/22:0/22:1(13Z)); Coenzyme A; Cytidine monophosphate; Cytidine triphosphate; Dihydroxyacetone phosphate; Eicosanoyl-CoA; Eicosatetraenoyl-CoA; Glycerol 3-phosphate; Hydrogen Ion; LPA(20:0/0:0); NAD; NADH; PA(20:0/20:4(8Z,11Z,14Z,17Z)); PG(20:0/20:4(8Z,11Z,14Z,17Z)); PGP(20:0/20:4(8Z,11Z,14Z,17Z)); Phosphate; Pyrophosphate; Water

## Reactions and transport
1. NADH + Dihydroxyacetone phosphate + Hydrogen Ion => NAD + Glycerol 3-phosphate; catalyst: Glycerol-3-phosphate dehydrogenase [NAD(+)], cytoplasmic (Gpdh)
2. Eicosanoyl-CoA + Glycerol 3-phosphate => Coenzyme A + LPA(20:0/0:0); catalyst: BcDNA.GH07066 (mino)
3. LPA(20:0/0:0) + Eicosatetraenoyl-CoA => Coenzyme A + PA(20:0/20:4(8Z,11Z,14Z,17Z)); catalyst: 1-acyl-sn-glycerol-3-phosphate acyltransferase (Agpat1)
4. Transport: PA(20:0/20:4(8Z,11Z,14Z,17Z)) [Mitochondrial Outer Membrane] => PA(20:0/20:4(8Z,11Z,14Z,17Z)) [Mitochondrial Inner Membrane]
5. PA(20:0/20:4(8Z,11Z,14Z,17Z)) + Cytidine triphosphate => CDP-DG(20:0/20:4(8Z,11Z,14Z,17Z)) + Pyrophosphate; catalyst: Phosphatidate cytidylyltransferase (CdsA-RA); EC 2.7.7.41
6. CDP-DG(20:0/20:4(8Z,11Z,14Z,17Z)) + Glycerol 3-phosphate => Cytidine monophosphate + PGP(20:0/20:4(8Z,11Z,14Z,17Z)); catalyst: CDP-diacylglycerol--glycerol-3-phosphate 3-phosphatidyltransferase (PL D); EC 2.7.8.5
7. Water + PGP(20:0/20:4(8Z,11Z,14Z,17Z)) => PG(20:0/20:4(8Z,11Z,14Z,17Z)) + Phosphate; catalyst: Phosphatidylglycerophosphatase and protein-tyrosine phosphatase 1 (PTPMT1)
8. PG(20:0/20:4(8Z,11Z,14Z,17Z)) + CDP-DG(22:0/22:1(13Z)) => Cytidine monophosphate + CL(20:0/20:4(8Z,11Z,14Z,17Z)/22:0/22:1(13Z)); catalyst: Probable cardiolipin synthase (CMP-forming) (CLS)

## Linked pathways
Glycolysis via Dihydroxyacetone phosphate

## References
PMID 21676256, PMID 22409430, PMID 21985965, PMID 10731132, PMID 12537568, PMID 12537572